Achromobacter xylosoxidans GCA_008631215.1 (cristalzucsd/Achromobacter_xylosoxidans): Arginine and proline metabolism
Organism: Achromobacter xylosoxidans
35 reactions and 32 genes.
The model file names no subsystems; reactions are grouped by the subsystem or pathway that their identifiers have in BiGG, VMH, KEGG or MetaCyc, so a group may be only a fragment of its pathway.

- N2-Acetyl-L-ornithine + H2O → Acetate + Ornithine in the cytoplasm. Acetylornithine deacetylase (EC 3.5.1.16, 3.5.1.14), encoded by G_KAA5918976__46__1 or G_KAA5920818__46__1.
- Carbamoyl phosphate + Ornithine ⇌ L-Citrulline + H+ + Phosphate in the cytoplasm. Ornithine carbamoyltransferase (EC 2.1.3.3), encoded by G_KAA5921280__46__1.
- L-Citrulline + L-Aspartate + ATP → H+ + N(omega)-(L-Arginino)succinate + Diphosphate + AMP in the cytoplasm. Argininosuccinate synthase (EC 6.3.4.5), encoded by G_KAA5921274__46__1.
- N(omega)-(L-Arginino)succinate ⇌ L-Arginine + Fumarate in the cytoplasm. Argininosuccinate lyase (EC 4.3.2.1), encoded by G_KAA5924584__46__1 or G_KAA5922867__46__1.
- H+ + L-Arginine → Agmatine + CO2 in the cytoplasm. Arginine decarboxylase (EC 4.1.1.19), encoded by G_KAA5922925__46__1.
- H2O + Agmatine → Urea + Putrescine in the cytoplasm. Agmatinase (EC 3.5.3.11), encoded by G_KAA5919850__46__1.
- 2-Oxoglutarate + Putrescine → 4-Aminobutanal + L-Glutamate in the cytoplasm. Putrescine Transaminase (EC 2.6.1.29, 2.6.1.82), encoded by G_KAA5921281__46__1.
- 4-Aminobutanal + NAD+ + H2O → 2 H+ + 4-Aminobutanoate + NADH in the cytoplasm. Aminobutyraldehyde dehydrogenase (EC 1.2.1.19, 1.2.1.3, 1.2.1.-), encoded by G_KAA5924135__46__1.
- 2-Oxoglutarate + 4-Aminobutanoate → L-Glutamate + Succinic semialdehyde in the cytoplasm. 4-aminobutyrate transaminase (EC 2.6.1.19), encoded by G_KAA5926161__46__1.
- 2-Oxoglutarate + N2-Acetyl-L-ornithine ⇌ N-Acetyl-L-glutamate 5-semialdehyde + L-Glutamate in the cytoplasm. Acetylornithine transaminase (EC 2.6.1.11), encoded by G_KAA5919000__46__1 or G_KAA5921281__46__1.
- N-Acetyl-L-glutamate 5-semialdehyde + Phosphate + NADP+ ⇌ H+ + NADPH + N-Acetyl-L-glutamyl 5-phosphate in the cytoplasm. N-acetyl-g-glutamyl-phosphate reductase (EC 1.2.1.38), encoded by G_KAA5920725__46__1 or G_KAA5925139__46__1 or G_KAA5925139__46__1.
- Acetyl-CoA + L-Glutamate → H+ + N-Acetyl-L-glutamate + CoA in the cytoplasm. N-acetylglutamate synthase (EC 2.3.1.1), encoded by G_KAA5921301__46__1 or G_KAA5921301__46__1.
- ATP + N-Acetyl-L-glutamate → ADP + N-Acetyl-L-glutamyl 5-phosphate in the cytoplasm. Acetylglutamate kinase (EC 2.7.2.8), encoded by G_KAA5922583__46__1.
- ATP + L-Glutamate → ADP + L-Glutamate 5-phosphate in the cytoplasm. Glutamate 5-kinase (EC 2.7.2.11), encoded by G_KAA5922658__46__1.
- H+ + NADPH + L-Glutamate 5-phosphate → Phosphate + NADP+ + L-Glutamate 5-semialdehyde in the cytoplasm. Glutamate-5-semialdehyde dehydrogenase (EC 1.2.1.41), encoded by G_KAA5926523__46__1.
- L-Glutamate 5-semialdehyde → H+ + 1-Pyrroline-5-carboxylate + H2O in the cytoplasm. L-glutamate 5-semialdehyde dehydratase (spontaneous), spontaneous (no gene).
- 2 H+ + 1-Pyrroline-5-carboxylate + NADPH → NADP+ + L-Proline in the cytoplasm. Pyrroline-5-carboxylate reductase (EC 1.5.1.2), encoded by G_KAA5924950__46__1 or G_KAA5922777__46__1.
- Ubiquinone-8 + L-Proline → H+ + Ubiquinol-8 + 1-Pyrroline-5-carboxylate in the cytoplasm. Proline dehydrogenase (q8), encoded by G_KAA5925769__46__1.
- NAD+ + 1-Pyrroline-5-carboxylate + 2 H2O → H+ + L-Glutamate + NADH in the cytoplasm. 1-pyrroline-5-carboxylate dehydrogenase (EC 1.5.1.12, 1.2.1.88), encoded by G_KAA5925769__46__1.
- NAD+ + H2O + Succinic semialdehyde → 2 H+ + Succinate + NADH in the cytoplasm. Succinate-semialdehyde dehydrogenase (NAD) (EC 1.2.1.16, 1.2.1.24), encoded by G_KAA5926162__46__1.
- NADP+ + H2O + Succinic semialdehyde → 2 H+ + Succinate + NADPH in the cytoplasm. Succinate-semialdehyde dehydrogenase (NADP) (EC 1.2.1.79, 1.2.1.16), encoded by G_KAA5926162__46__1.
- H+ + NADH + Succinic semialdehyde ⇌ Gamma-hydroxybutyrate + NAD+ in the cytoplasm. Gamma-hydroxybutyrate dehydrogenase (NADH) (EC 1.1.1.61), encoded by G_KAA5924741__46__1.
- S-Adenosylmethioninamine + Putrescine → H+ + 5-Methylthioadenosine + Spermidine in the cytoplasm. Spermidine synthase (EC 2.5.1.16), encoded by G_KAA5926476__46__1.
- Acetyl-CoA + Spermidine → H+ + N1-Acetylspermidine + CoA in the cytoplasm. Spermidine acetyltransferase (EC 2.3.1.57), encoded by G_KAA5924569__46__1.
- Acetyl-CoA + Spermidine → H+ + N8-Acetylspermidine + CoA in the cytoplasm. Spermidine acetyltransferase (N8) (EC 2.6.1.29, 2.3.1.57), encoded by G_KAA5924569__46__1.
- Reduced glutathione + ATP + Spermidine → H+ + ADP + Phosphate + Glutathionylspermidine in the cytoplasm. Glutathionylspermidine synthetase (EC 6.3.1.8, 6.3.1.9), encoded by G_KAA5919218__46__1.
- Glutathionylspermidine + H2O → Reduced glutathione + Spermidine in the cytoplasm. Glutathionylspermidine amidase (EC 3.5.1.-, 3.5.1.78), encoded by G_KAA5919218__46__1.
- H+ + Ornithine → Putrescine + CO2 in the cytoplasm. Ornithine Decarboxylase (EC 4.1.1.17), encoded by G_KAA5922925__46__1.
- 2-Oxoglutarate + N2-Succinyl-L-ornithine → N2-Succinyl-L-glutamate 5-semialdehyde + L-Glutamate in the cytoplasm. Succinylornithine transaminase (EC 2.6.1.81), encoded by G_KAA5919000__46__1.
- N2-Succinyl-L-glutamate 5-semialdehyde + NAD+ + H2O → 2 H+ + N2-Succinyl-L-glutamate + NADH in the cytoplasm. Succinylglutamic semialdehyde dehydrogenase (EC 1.2.1.71), encoded by G_KAA5919882__46__1.
- 2 ATP + L-Glutamine + Bicarbonate + H2O → 2 H+ + 2 ADP + Phosphate + L-Glutamate + Carbamoyl phosphate in the cytoplasm. Carbamoyl-phosphate synthase (glutamine-hydrolysing) (EC 6.3.5.5), encoded by G_KAA5920450__46__1 and G_KAA5920531__46__1.
- H+ + L-Arginine → Agmatine + CO2 in the periplasm. Arginine decarboxylase (EC 4.1.1.19), encoded by G_KAA5922925__46__1.
- L-Prolinylglycine + H2O → Glycine + L-Proline in the cytoplasm. Aminopeptidase (pro-gly), encoded by G_KAA5921203__46__1 or G_KAA5918711__46__1.
- H+ + S-Adenosyl-L-methionine → S-Adenosylmethioninamine + CO2 in the cytoplasm. Adenosylmethionine decarboxylase (EC 4.1.1.50), encoded by G_KAA5926472__46__1.
- 1,5-Diaminopentane + S-Adenosylmethioninamine → H+ + 5-Methylthioadenosine + N-3-aminopropyl-1,5-diaminopentane in the cytoplasm. Aminopropylcadaverine synthase (EC 2.5.1.16), encoded by G_KAA5926476__46__1.